Alternate Carbon and Nitrogen source, D Amino acids Metabolism in an organism or community that the file does not name
Subsystem of SRR9205638.asm1 (Gibbons-Lab/2021_microbiome_course_data), a genome-scale metabolic model of an organism or community that the file does not name. It holds 3 reactions and 1 gene.
The model file names no subsystems; reactions are grouped by the subsystem or pathway that their identifiers have in BiGG, VMH, KEGG or MetaCyc, so a group may be only a fragment of its pathway.

1. Cysteine racemase
   L-Cysteine <=> D-Cysteine  (cytosol)
   Genes: k141_42_40

2. Methionine racemase
   L-Methionine <=> D-Methionine  (cytosol)
   Genes: k141_42_40

3. D Amino acid dehydrogenase  D met
   FAD + H2O + D-Methionine => 2-keto-4-methylthiobutyrate + FADH2 + Ammonium  (cytosol)